Sulfur cycle - Streptomyces halobius
KEGG pathway shau01320
Organism: Streptomyces halobius (Prokaryotes > Bacteria > Actinomycetota > Streptomyces)
Genes are placed on KEGG's reference pathway by orthology. The organism may not use every step.
Only part of this genome's gene assignments is listed here.
Class: Pathway map

Sulfur is one of the six most common chemical elements CHNOPS that constitute living organisms. This map shows a biogeochemical cycle of sulfur compounds and how different microorganisms are responsible for chemical transformations under different environments including atmospheric, hydrospheric and lithospheric environments. Details of chemical reactions and responsible enzymes are shown in map00920 for Sulfur metabolism. Here chemical transformations are represented by KEGG modules, including sulfur reduction from elemental sulfur to hydrogen sulfide by sulfur-reducing bacteria and archaea, sulfide oxidation from hydrogen sulfide to elemental sulfur by sulfur-oxidizing phototrophs, sulfur oxidataion from thiosulfate to sulfate by sulfur-oxidizing chemotrophs, dissimilatory sulfate reduction by sulfate-reducing bacteria and archaea, and assimilatory sulfate reduction by both prokaryotes and eukaryotes excluding animals.

## Assimilatory sulfate reduction, sulfate => H2S (module M00176, complete in this genome)
Step 1: Sulfate => Adenylyl sulfate. ATP + Sulfate <=> Diphosphate + Adenylyl sulfate (R00529, EC 2.7.7.4). Catalysed by sulfate adenylyltransferase subunit 2: cysD (K9S39_12060).
Step 2: Adenylyl sulfate => 3'-Phosphoadenylyl sulfate. ATP + Adenylyl sulfate <=> ADP + 3'-Phosphoadenylyl sulfate (R00509, EC 2.7.1.25). Catalysed by adenylylsulfate kinase: cysC (K9S39_12055).
Step 3: 3'-Phosphoadenylyl sulfate => Sulfite. Reaction R02021.
Step 4: Sulfite => Hydrogen sulfide. Reaction R00858 or R00859.

## Further reactions
- Hydrogen sulfide => L-Cysteine. O-Acetyl-L-serine + Hydrogen sulfide <=> L-Cysteine + Acetate (R00897, EC 2.5.1.47). Catalysed by cysteine synthase: K9S39_10070, K9S39_11285, K9S39_36995.

## Modules complete in this genome
- Assimilatory sulfate reduction, sulfate => H2S (M00176)
